A KEGG organism pathway
Organism: Escherichia coli O103:H2 12009 (EHEC) (Prokaryotes > Bacteria > Enterobacteria > Escherichia)
Derived from the reference map by orthology, which does not show that the pathway is active here.

## Interactions and regulation (reference wiring, genes placed by orthology)
Key: -> activation, -| inhibition, => induced expression, =| repressed expression, --- binding, -+- dissociation, ..> indirect effect, -/- lost interaction, ... state change.
crr -> cyaA
cyaA is linked to crp via 3',5'-Cyclic AMP
crp => flhD; flhC
crp -| luxS (indirect effect)
luxS is linked to R-THMF (relation type not given)
R-THMF is linked to lsrR (relation type not given)
lsrR -| wza/yccZ (indirect effect)
lsrR -> ECO103_4895 [flu] (indirect effect)
dksA -| the complex of flhD + flhC (indirect effect)
the complex of flhD + flhC => flgM; fliA; fliZ
fliA => yhjH
yhjH is linked to ycgR and gmr via 3',5'-Cyclic diGMP
gmr -| ydaM; mlrA
ydaM -> mlrA
mlrA => csgD
csgD => csgB; csgA; csgC; yoaD; yaiC
yaiC is linked to bcsA via 3',5'-Cyclic diGMP
yoaD is linked to bcsA via 3',5'-Cyclic diGMP
flgM -| fliA
fliZ -| rpoS
rpoS => yegE/yedQ; gmr; ydaM; mlrA; csgD; yoaD; yaiC
rpoS -| the complex of flhD + flhC (indirect effect)
yegE/yedQ is linked to ycgR and gmr via 3',5'-Cyclic diGMP
Guanosine 3'-diphosphate 5'-triphosphate/Guanosine 3',5'-bis(diphosphate) -| the complex of flhD + flhC (indirect effect)
Guanosine 3'-diphosphate 5'-triphosphate/Guanosine 3',5'-bis(diphosphate) -> rpoS
barA -> uvrY (phosphorylation)
uvrY => csrB; csrC
csrB -| csrA
csrA =| glgC; glgA; malP/glgP; pgaA; pgaB; pgaC; pgaD
csrA => flhD; flhC
csrC -| csrA
sdiA => uvrY
arcB -> arcA (phosphorylation)
arcA =| ryhA
ryhA =| flhD; flhC
ryhA => rpoS
ydaM -> csgD (indirect effect)
oxyR => oxyS
oxyS =| flhD; flhC
rcsC -> rcsD (phosphorylation)
rcsD -> rcsB (phosphorylation)
Glycine is linked to gcvA (relation type not given)
gcvA -| gcvR
gcvR => gcvB
gcvB -| csgD (indirect effect)
envZ -> ompR (phosphorylation)
ompR => omrA/omrB
omrA/omrB =| csgD
3',5'-Cyclic AMP is linked to crp (relation type not given)
crp => isrA
isrA =| csgD
the complex of rcsB + rcsA => rprA
rprA => rpoS
rprA =| ydaM; csgD
dsrA => rpoS
rydC =| csgD

## Genes
crr (ECO103_2936): glucose-specific enzyme IIA component protein component of PTS [K02777; EC 2.7.1.-]
cyaA (ECO103_4361): adenylate cyclase CyaA [K05851; EC 4.6.1.1]
crp (ECO103_4076): DNA-binding transcriptional dual regulator Crp [K10914]
flhD (ECO103_2154): DNA-binding transcriptional dual regulator with FlhC [K02403]
flhC (ECO103_2153): DNA-binding transcriptional dual regulator FlhC with FlhD [K02402]
flgM (ECO103_1116): anti-sigma factor FlgM [K02398]
fliA (ECO103_2178): RNA polymerase, sigma 28 factor [K02405]
fliZ (ECO103_2177): predicted regulator of FliA activity [K02425]
dksA (ECO103_0145): DNA-binding transcriptional regulator DskA of rRNA transcription, DnaK suppressor protein [K06204]
rpoS (ECO103_3283): RNA polymerase, sigma S factor [K03087]
yegE (ECO103_2546): predicted diguanylate cyclase [K21084; EC 2.7.7.65]
yedQ (ECO103_2206): predicted diguanylate cyclase [K21085; EC 2.7.7.65]
yhjH (ECO103_4253): EAL domain containing protein involved in flagellar function [K21086; EC 3.1.4.52]
ycgR (ECO103_1296): YcgR protein [K21087]
ydaM (ECO103_1507): predicted diguanylate cyclase [K21088; EC 2.7.7.65]
gmr (ECO103_1449): modulator of Rnase II stability [K14051; EC 3.1.4.52]
mlrA (ECO103_2603): DNA-binding transcriptional regulator MlrA [K21089]
csgD (ECO103_1085): DNA-binding transcriptional activator CsgD in two-component regulatory system [K04333]
csgB (ECO103_1087): curlin nucleator protein CsgB [K04335]
csgA (ECO103_1088): curlin major subunit CsgA [K04334]
csgC (ECO103_1089): predicted curli production protein [K04336]
yaiC (ECO103_0360): predicted diguanylate cyclase [K18968; EC 2.7.7.65]
yoaD (ECO103_2004): predicted phosphodiesterase [K21090; EC 3.1.4.52]
bcsA (ECO103_4261): cellulose synthase BcsA, catalytic subunit [K00694; EC 2.4.1.12]
luxS (ECO103_3227): S-ribosylhomocysteinase LuxS [K07173; EC 4.4.1.21]
lsrR (ECO103_1642): predicted DNA-binding transcriptional regulator [K11531]
wza (ECO103_2541): lipoprotein Wza [K01991]
yccZ (ECO103_1028): predicted exopolysaccharide export protein [K01991]
ECO103_4895: putative AidA-I adhesin-like protein [K12687]
sdiA (ECO103_2172): DNA-binding transcriptional activator SdiA [K07782]
barA (ECO103_3329): hybrid sensory histidine kinase BarY, in two-component regulatory system with UvrY [K07678; EC 2.7.13.3]
uvrY (ECO103_2170): DNA-binding response regulator UvrY in two-component regulatory system with BarA [K07689]
csrB (ECO103_ncRNA46): CsrA-binding sRNA, antagonizing CsrA regulation; blocks the CsrA binding of glgC mRNA [K18515]
csrC (ECO103_ncRNA63): CsrC sRNA sequesters CsrA, a carbon flux regulator; also affects biofilms and motility [K18516]
csrA (ECO103_3231): pleiotropic regulatory protein CsrA [K03563]
glgC (ECO103_4151): glucose-1-phosphate adenylyltransferase GlgC [K00975; EC 2.7.7.27]
glgA (ECO103_4150): glycogen synthase GlgA [K00703; EC 2.4.1.21]
malP (ECO103_4135): maltodextrin phosphorylase MalP [K00688; EC 2.4.1.1]
glgP (ECO103_4149): glycogen phosphorylase GlgP [K00688; EC 2.4.1.1]
pgaA (ECO103_1071): predicted outer membrane protein [K11935]
pgaB (ECO103_1070): N-acetyl-glucosamine deacetylase [K11931; EC 3.5.1.-]
pgaC (ECO103_1069): predicted glycosyl transferase [K11936; EC 2.4.1.-]
pgaD (ECO103_1068): predicted inner membrane protein [K11937]
oxyR (ECO103_4719): DNA-binding transcriptional dual regulator OxyR [K04761]
oxyS (ECO103_ncRNA68): OxyS sRNA activates genes that detoxify oxidative damage [K18528]
arcB (ECO103_3957): hybrid sensory histidine kinase ArcB in two-component regulatory system with ArcA [K07648; EC 2.7.13.3]
arcA (ECO103_5262): DNA-binding response regulator ArcA in two-component regulatory system with ArcB or CpxA [K07773]
ryhA (ECO103_ncRNA60): Novel sRNA, function unknown [K18504]
dsrA (ECO103_ncRNA28): Regulatory sRNA enhances translation of RpoS; component of acid resistance regulatory circuit; also antagonist of H-NS function by decreasing H-NS levels [K18502]
rcsC (ECO103_2694): hybrid sensory kinase RcsC in two-component regulatory system with RcsB and YojN [K07677; EC 2.7.13.3]
rcsD (ECO103_2692): phosphotransfer intermediate protein RcsD in two-component regulatory system with RcsBC [K07676; EC 2.7.13.3]
rcsB (ECO103_2693): DNA-binding response regulator RcsB in two-component regulatory system with RcsC and YojN [K07687]
rcsA (ECO103_2202): DNA-binding transcriptional activator RcsA, co-regulator with RcsB [K07781]
rprA (ECO103_ncRNA21): Positive regulatory sRNA for RpoS translation; non-essential gene [K18518]
gcvA (ECO103_3351): DNA-binding transcriptional dual regulator GcvA [K03566]
gcvR (ECO103_2991): DNA-binding transcriptional repressor GcvR, regulatory protein accessory to GcvA [K03567]
gcvB (ECO103_ncRNA47): GcvB sRNA gene divergent from gcvA [K18521]
envZ (ECO103_4122): sensory histidine kinase EnvZ in two-component regulatory system with OmpR [K07638; EC 2.7.13.3]
ompR (ECO103_4123): DNA-binding response regulator OmpR in two-component regulatory system with EnvZ [K07659]
omrA (ECO103_ncRNA48): sRNA down regulates OM proteins; positively regulated by OmpR/EnvZ; binds Hfq [K18522]
omrB (ECO103_ncRNA49): sRNA down regulates OM proteins; positively regulated by OmpR/EnvZ; binds Hfq [K18523]
isrA (ECO103_ncRNA15): Novel sRNA, function unknown [K21091]
rydC (ECO103_ncRNA18): sRNA regulator of yejABEF [K18509]

Name of this pathway: Biofilm formation - Escherichia coli - Escherichia coli O103:H2 12009 (EHEC)
KEGG pathway eoh02026
Class: Cellular Processes > Cellular community - prokaryotes
